Pathway: Starch and sucrose metabolism - Klebsiella oxytoca CAV1374
KEGG pathway koc00500
Organism: Klebsiella oxytoca CAV1374 (Prokaryotes > Bacteria > Enterobacteria > Klebsiella)
Projected from a reference pathway through KEGG orthologs, so not all of it need apply to this organism.
Class: Metabolism > Carbohydrate metabolism

Trehalose biosynthesis, D-glucose-1P => trehalose (module M00565, complete in this genome)
1. D-Glucose 1-phosphate => ADP-glucose. ATP + D-Glucose 1-phosphate <=> Diphosphate + ADP-glucose (R00948, EC 2.7.7.27). Catalysed by glucose-1-phosphate adenylyltransferase: glgC (AB185_03415), glgC (AB185_34000), glgC (AB185_09040), glgC (AB185_32975).
2. ADP-glucose => Amylose. ADP-glucose + Amylose <=> ADP + Amylose (R02421, EC 2.4.1.21). Catalysed by starch synthase: glgA (AB185_03420), glgA (AB185_09045).
3. Amylose <=> Starch (R02110, EC 2.4.1.18). Catalysed by 1,4-alpha-glucan branching enzyme: AB185_03410, AB185_34005, AB185_09030, AB185_32970.
4. Starch => Maltodextrin. Starch + n H2O <=> (n+1) Maltodextrin (R11261, EC 3.2.1.68). Catalysed by isoamylase: AB185_22650.
5. Maltodextrin <=> 1-alpha-D-[(1->4)-alpha-D-Glucosyl](n-1)-alpha-D-glucopyranoside (R01824, EC 5.4.99.15). Catalysed by (1->4)-alpha-D-glucan 1-alpha-D-glucosylmutase: AB185_22645.
6. 1-alpha-D-[(1->4)-alpha-D-Glucosyl](n-1)-alpha-D-glucopyranoside => alpha,alpha-Trehalose. 1-alpha-D-[(1->4)-alpha-D-Glucosyl](n-1)-alpha-D-glucopyranoside + H2O <=> alpha,alpha-Trehalose + Maltodextrin (R11256, EC 3.2.1.141). Catalysed by maltooligosyltrehalose trehalohydrolase: AB185_22640.

Glycogen degradation, glycogen => glucose-6P (module M00855, complete in this genome)
1. Starch => D-Glucose 1-phosphate. Starch + Orthophosphate <=> Amylose + D-Glucose 1-phosphate (R02111, EC 2.4.1.1). Catalysed by glycogen phosphorylase: AB185_03425, AB185_09050, AB185_09085; 4-alpha-glucanotransferase: malQ (AB185_09090); pullulanase: AB185_31120; glycogen debranching enzyme: AB185_09035.
2. D-Glucose 1-phosphate <=> D-Glucose 6-phosphate (R08639, EC 5.4.2.2). Catalysed by phosphoglucomutase: AB185_03430, AB185_27715.

Further reactions
D-Glucose 1-phosphate => UDP-glucose. UTP + D-Glucose 1-phosphate <=> Diphosphate + UDP-glucose (R00289, EC 2.7.7.9). Catalysed by UTP--glucose-1-phosphate uridylyltransferase: AB185_18830, AB185_16730.
D-Glucose => D-Glucose 6-phosphate. ATP + D-Glucose <=> ADP + D-Glucose 6-phosphate (R00299, EC 2.7.1.2). Catalysed by glucokinase: glk (AB185_15385).
alpha,alpha-Trehalose => D-Glucose. alpha,alpha-Trehalose + H2O <=> 2 D-Glucose (R00010, EC 3.2.1.28). Catalysed by alpha,alpha-trehalase: treF (AB185_08560), treA (AB185_18375).
D-Glucose 6-phosphate <=> D-Fructose 6-phosphate (R00771, EC 5.3.1.9). Catalysed by glucose-6-phosphate isomerase: pgi (AB185_05395); glucose-6-phosphate isomerase, archaeal: AB185_13830.
UDP-glucose + D-Glucose 6-phosphate => alpha,alpha'-Trehalose 6-phosphate. UDP-glucose + alpha-D-Glucose 6-phosphate <=> UDP + alpha,alpha'-Trehalose 6-phosphate (R02737, EC 2.4.1.15). Catalysed by trehalose 6-phosphate synthase: AB185_17860.
alpha,alpha'-Trehalose 6-phosphate => D-Glucose + D-Glucose 6-phosphate. H2O + alpha,alpha'-Trehalose 6-phosphate <=> D-Glucose + D-Glucose 6-phosphate (R00837, EC 3.2.1.122, 3.2.1.93). Catalysed by trehalose-6-phosphate hydrolase: AB185_33320; maltose-6'-phosphate glucosidase: AB185_17155, AB185_07415.
alpha,alpha'-Trehalose 6-phosphate => alpha,alpha-Trehalose. alpha,alpha'-Trehalose 6-phosphate + H2O <=> alpha,alpha-Trehalose + Orthophosphate (R02778, EC 3.1.3.12). Catalysed by trehalose 6-phosphate phosphatase: AB185_17855.
alpha,alpha-Trehalose => alpha,alpha'-Trehalose 6-phosphate. alpha,alpha-Trehalose + Protein N(pi)-phospho-L-histidine <=> alpha,alpha'-Trehalose 6-phosphate + Protein histidine (R02780, EC 2.7.1.201). Catalysed by sugar PTS system EIIA component: AB185_15235; trehalose PTS system EIIBC or EIIBCA component: AB185_33315.
Cellobiose => D-Glucose. Cellobiose + H2O <=> 2 D-Glucose (R00306, EC 3.2.1.21). Catalysed by beta-glucosidase: AB185_23825, AB185_16375, AB185_18390.
Cellobiose => 6-Phospho-beta-D-glucosyl-(1,4)-D-glucose. Protein N(pi)-phospho-L-histidine + Cellobiose <=> Protein histidine + 6-Phospho-beta-D-glucosyl-(1,4)-D-glucose (R11172, EC 2.7.1.205). Catalysed by cellobiose PTS system EIIA component: AB185_05775, AB185_13175, AB185_23995, AB185_07555; cellobiose PTS system EIIB component: AB185_05770, AB185_33335, AB185_13185, AB185_24005, AB185_07565, AB185_23085; cellobiose PTS system EIIC component: AB185_33325, AB185_32235, AB185_13180, AB185_13190, AB185_20865, AB185_24000, AB185_07560, AB185_12275.
6-Phospho-beta-D-glucosyl-(1,4)-D-glucose => D-Glucose 6-phosphate + D-Glucose. 6-Phospho-beta-D-glucosyl-(1,4)-D-glucose + H2O <=> D-Glucose + D-Glucose 6-phosphate (R00839, EC 3.2.1.86). Catalysed by 6-phospho-beta-glucosidase: AB185_33330, AB185_23615, AB185_23985; 6-phospho-beta-glucosidase: AB185_28760, AB185_13205, AB185_13290, AB185_11660, AB185_26965, AB185_16330, AB185_14945, AB185_12280.
Cellodextrin => Cellobiose + D-Glucose. Cellodextrin + (n-2) H2O <=> (n-2) D-Glucose + Cellobiose (R02887, EC 3.2.1.21). Catalysed by beta-glucosidase: AB185_23825, AB185_16375, AB185_18390.
Starch <=> Dextrin + Maltose (R02112, EC 3.2.1.1). Catalysed by alpha-amylase: malS (AB185_08215), AB185_17495; maltose alpha-D-glucosyltransferase / alpha-amylase: AB185_19655.
Maltose => D-Glucose. Maltose + H2O <=> 2 D-Glucose (R00028, EC 3.2.1.20). Catalysed by alpha-glucosidase: AB185_26930, AB185_29800, AB185_19625.
Maltose <=> alpha,alpha-Trehalose (R01557, EC 5.4.99.16). Catalysed by maltose alpha-D-glucosyltransferase / alpha-amylase: AB185_19655.
Maltose => Maltose 6'-phosphate. Protein N(pi)-phospho-L-histidine + Maltose <=> Protein histidine + Maltose 6'-phosphate (R04111, EC 2.7.1.208). Catalysed by alpha-glucoside PTS system EIICB component: AB185_07410, AB185_07780, AB185_17150; sugar PTS system EIIA component: AB185_15235; maltose/glucose PTS system EIICB component: AB185_19945.
Maltose 6'-phosphate => D-Glucose + D-Glucose 6-phosphate. H2O + Maltose 6'-phosphate <=> D-Glucose + D-Glucose 6-phosphate (R00838, EC 3.2.1.122). Catalysed by maltose-6'-phosphate glucosidase: AB185_17155, AB185_07415.
Maltose => D-Glucose + Amylose. Amylose + n D-Glucose <=> n Maltose (R05196, EC 2.4.1.25). Catalysed by 4-alpha-glucanotransferase: malQ.
Maltodextrin => Maltose. Maltodextrin + H2O <=> Maltose (R11262, EC 3.2.1.1). Catalysed by alpha-amylase: malS, AB185_17495; maltose alpha-D-glucosyltransferase / alpha-amylase: AB185_19655.
Sucrose => D-Glucose + D-Fructose. Sucrose + H2O <=> D-Fructose + D-Glucose (R00801, EC 3.2.1.20, 3.2.1.26). Catalysed by alpha-glucosidase: AB185_26930, AB185_29800, AB185_19625; beta-fructofuranosidase: AB185_28735, AB185_30365, AB185_06650, AB185_28500, AB185_12190.
D-Fructose => D-Fructose 6-phosphate. ATP + D-Fructose <=> ADP + D-Fructose 6-phosphate (R00760, EC 2.7.1.4). Catalysed by fructokinase: AB185_28720, AB185_30380, AB185_13170, AB185_20945, AB185_29840, AB185_07760.
Sucrose => Sucrose 6-phosphate. Sucrose + Protein N(pi)-phospho-L-histidine <=> Sucrose 6-phosphate + Protein histidine (R00811, EC 2.7.1.211). Catalysed by sucrose PTS system EIIBCA or EIIBC component: AB185_19620, AB185_30370, AB185_28730.
Sucrose 6-phosphate => D-Fructose + D-Glucose 6-phosphate. Sucrose 6-phosphate + H2O <=> D-Fructose + D-Glucose 6-phosphate (R03921, EC 3.2.1.26). Catalysed by beta-fructofuranosidase: AB185_28735, AB185_30365, AB185_06650, AB185_28500, AB185_12190.
UDP-glucose => Cellulose. UDP-glucose + Cellulose <=> UDP + Cellulose (R02889, EC 2.4.1.12). Catalysed by cellulose synthase (UDP-forming): bcsA (AB185_08475).
beta-D-Glucoside => D-Glucose. beta-D-Glucoside + H2O <=> D-Glucose + ROH (R03527, EC 3.2.1.21). Catalysed by beta-glucosidase: AB185_23825, AB185_16375, AB185_18390.

Modules complete in this genome
Trehalose biosynthesis, D-glucose-1P => trehalose (M00565)
Glycogen degradation, glycogen => glucose-6P (M00855)
Glycogen biosynthesis, glucose-1P => glycogen/starch (M00854)
